AGORA2 Bacteroides vulgatus ATCC 8482: Aminosugar metabolism
Organism: Bacteroides vulgatus ATCC 8482
18 reactions and 39 genes.

reaction | equation | compartment | EC | gene rule | PMID
Hexosaminidase | N,N-diacetylchitobiose + H2O <-> 2 N-acetyl-D-glucosamine | cytosol | 3.2.1.52 | 435590.12.peg.3458 or 435590.12.peg.1281 or 435590.12.peg.152 or 435590.12.peg.419 or 435590.12.peg.4412 or 435590.12.peg.570 or 435590.12.peg.90 or 435590.12.peg.4416 or 435590.12.peg.2358 or 435590.12.peg.4410 | -
N-Acetylglucosamine 2-Epimerase | N-acetyl-D-glucosamine <-> N-acetyl-D-mannosamine | cytosol | 5.1.3.8 | 435590.12.peg.4391 | -
N-acetylneuraminate synthase | N-acetyl-D-mannosamine + H2O + Phosphoenolpyruvate -> N-acetylneuraminate + phosphate | cytosol | 2.5.1.56, 4.1.3.19 | 435590.12.peg.4307 | -
N-Acetylneuraminate lyase | N-acetylneuraminate -> N-acetyl-D-mannosamine + Pyruvate | cytosol | 4.1.3.3 | 435590.12.peg.4390 | -
UDP-N-acetyl-D-glucosamine 2-epimerase (Hydrolysis) | H2O + UDP-N-acetyl-alpha-D-glucosamine(2-) <-> N-acetyl-D-mannosamine + H+ + UDP | cytosol | 3.2.1.183, 5.1.3.14, 5.1.3.7 | 435590.12.peg.1665 or 435590.12.peg.740 or 435590.12.peg.3142 or 435590.12.peg.1659 or 435590.12.peg.734 or 435590.12.peg.4310 or 435590.12.peg.3566 | -
CMP Sialic Acid Synthase | N-acetylneuraminate + CTP -> CMP-N-acetyl-beta-neuraminate(2-) + Diphosphate | cytosol | 2.7.7.43 | 435590.12.peg.4306 | -
N-Acetylglucosamine Kinase | N-acetyl-D-glucosamine + ATP -> N-acetyl-D-glucosamine 6-phosphate(2-) + ADP + H+ | cytosol | 2.7.1.59 | - | -
N-Acetylglucosamine-6-Phosphate Deacetylase | N-acetyl-D-glucosamine 6-phosphate(2-) + H2O -> Acetate + D-Glucosamine 6-phosphate | cytosol | 3.5.1.25 | 435590.12.peg.4407 or 435590.12.peg.60 | -
Glucosamine-6-Phosphate Deaminase | D-Glucosamine 6-phosphate + H2O -> D-Fructose 6-phosphate + Ammonium | cytosol | 3.5.99.6 | 435590.12.peg.4393 or 435590.12.peg.4394 | -
Glutamine-Fructose-6-Phosphate Transaminase | D-Fructose 6-phosphate + L-glutamine -> D-Glucosamine 6-phosphate + L-glutamate | cytosol | 2.6.1.16 | 435590.9.4109.peg | -
Hexokinase (D-Glucosamine:ATP) | ATP + D-Glucosamine -> ADP + D-Glucosamine 6-phosphate + H+ | cytosol | 2.7.1.1, 2.7.1.8 | - | -
UDP-N-Acetylglucosamine Diphosphorylase | N-Acetyl-D-glucosamine 1-phosphate + H+ + UTP -> Diphosphate + UDP-N-acetyl-alpha-D-glucosamine(2-) | cytosol | 2.7.7.23 | 435590.9.4073_5_4.peg | -
UDP-N-acetylglucosamine 2-epimerase | UDP-N-acetyl-alpha-D-glucosamine(2-) <-> UDP-N-acetyl-D-mannosamine | cytosol | 5.1.3.14 | 435590.12.peg.1665 or 435590.12.peg.740 or 435590.12.peg.3142 or 435590.12.peg.1659 or 435590.12.peg.734 or 435590.12.peg.4310 or 435590.12.peg.3566 | -
beta-1,4-N-acetylmannosaminyltransferase | UDP-N-acetyl-D-mannosamine + Undecaprenyl diphospho N-acetyl-glucosamine <-> N-Acetyl-beta-D-mannosaminyl-1,4-N-acetyl-D- glucosaminyldiphosphoundecaprenol + H+ + UDP | cytosol | 2.4.1.187 | 435590.12.peg.3671 or 435590.12.peg.4183 or 435590.12.peg.735 or 435590.12.peg.1664 | -
UDP-N-Acetylglucosamine 4-Epimerase | UDP-N-acetyl-alpha-D-glucosamine(2-) <-> UDP-N-acetyl-D-galactosamine(2-) | cytosol | 5.1.3.7 | 435590.12.peg.3029 or 435590.12.peg.4286 or 435590.12.peg.3151 or 435590.12.peg.4140 | -
UDP-N-acetylglucosamine acyltransferase | (R)-3-Hydroxytetradecanoyl-[acyl-carrier protein] + UDP-N-acetyl-alpha-D-glucosamine(2-) <-> acyl carrier protein + UDP-3-O-(3-hydroxytetradecanoyl)-N-acetylglucosamine | cytosol | 2.3.1.129 | 435590.12.peg.247 or 435590.12.peg.103 | -
UDP-N-acetylglucosamine 1-carboxyvinyltransferase (EC 2.5.1.7) | Phosphoenolpyruvate + UDP-N-acetyl-alpha-D-glucosamine(2-) <-> phosphate + UDP-N-acetyl-3-O-(1-carboxyvinyl)-D-glucosamine | cytosol | 2.5.1.7 | 435590.12.peg.1770 | -
UDPgalactopyranose mutase | UDP-D-galactose(2-) -> UDP-D-galacto-1,4-furanose | cytosol | 5.4.99.9 | 435590.12.peg.1130 | -

Genes: 435590.12.peg.4391, 435590.12.peg.4307, 435590.12.peg.4390, 435590.12.peg.4407, 435590.12.peg.60, 435590.12.peg.3458, 435590.12.peg.1281, 435590.12.peg.152, 435590.12.peg.419, 435590.12.peg.4412, 435590.12.peg.570, 435590.12.peg.90, 435590.12.peg.4416, 435590.12.peg.2358, 435590.12.peg.4410, 435590.12.peg.4306, 435590.12.peg.4393, 435590.12.peg.4394, 435590.9.4109.peg, 435590.12.peg.3671, 435590.12.peg.4183, 435590.12.peg.735, 435590.12.peg.1664, 435590.12.peg.1665, 435590.12.peg.740, 435590.12.peg.3142, 435590.12.peg.1659, 435590.12.peg.734, 435590.12.peg.4310, 435590.12.peg.3566, 435590.12.peg.3029, 435590.12.peg.4286, 435590.12.peg.3151, 435590.12.peg.4140, 435590.12.peg.247, 435590.12.peg.103, 435590.12.peg.1770, 435590.9.4073_5_4.peg, 435590.12.peg.1130